Organism: Bos taurus
Category: Metabolite Pathway / Metabolic
Propagated by homology from SMP0021990

Summary
A triglyceride (TG, triacylglycerol, TAG, or triacylglyceride) is an ester derived from glycerol and three fatty acids. Triglycerides are the main constituents of body fat in humans and other animals, as well as vegetable fat. They are also present in the blood to enable the bidirectional transference of adipose fat and blood glucose from the liver, and are a major component of human skin oils. (Wikipedia) De novo biosynthesis of triglycerides is also known as the phosphatidic acid pathway, and it is mainly associated with the liver and adipose tissue. All membrane-localized enzymes are coloured dark green in the image. First, dihydroxyacetone phosphate (or glycerone phosphate) from glycolysis is used by the cytosolic enzyme glycerol-3-phosphate dehydrogenase [NAD(+)] to synthesize sn-glycerol 3-phosphate. Second, the mitochondrial outer membrane enzyme glycerol-3-phosphate acyltransferase esterifies an acyl-group to the sn-1 position of sn-glycerol 3-phosphate to form 1-acyl-sn-glycerol 3-phosphate (lysophosphatidic acid or LPA). The next three steps are localized to the endoplasmic reticulum membrane. The enzyme 1-acyl-sn-glycerol-3-phosphate acyltransferase converts LPA into phosphatidic acid (1,2-diacyl-sn-glycerol 3-phosphate) by esterifying an acyl-group to the sn-2 position of the glycerol backbone. Next, magnesium-dependent phosphatidate phosphatase catalyzes the conversion of phosphatidic acid into diacylglycerol. Last, the enzyme diacylglycerol O-acyltransferase synthesizes triacylglycerol from diacylglycerol and a fatty acyl-CoA.

Proteins
Glycerol-3-phosphate dehydrogenase [NAD(+)], cytoplasmic (GPD1, Q5EA88)

Metabolites
cis-Vaccenoyl-CoA; Coenzyme A; DG(18:1(11Z)/22:2(13Z,16Z)/0:0); Dihydroxyacetone phosphate; Docosadienoyl-CoA; Eicosapentaenoyl-CoA; Glycerol 3-phosphate; Hydrogen Ion; LysoPA(18:1(11Z)/0:0); NAD; NADH; PA(18:1(11Z)/22:2(13Z,16Z)); Phosphate; TG(18:1(11Z)/22:2(13Z,16Z)/20:5(5Z,8Z,11Z,14Z,17Z)); Water

Reactions among these elements
1. Dihydroxyacetone phosphate + NADH => Glycerol 3-phosphate + NAD; enzyme: Glycerol-3-phosphate dehydrogenase [NAD(+)], cytoplasmic (GPD1)
2. cis-Vaccenoyl-CoA + Glycerol 3-phosphate => Coenzyme A + LysoPA(18:1(11Z)/0:0); enzyme: Glycerol-3-phosphate acyltransferase (GNPAT), glycerol-3-phosphate acyltransferase
3. LysoPA(18:1(11Z)/0:0) + Docosadienoyl-CoA => Coenzyme A + PA(18:1(11Z)/22:2(13Z,16Z)); enzyme: 1-Acyl-sn-glycerol-3-phosphate acyltransferase (AGPAT1)
4. PA(18:1(11Z)/22:2(13Z,16Z)) + Water => DG(18:1(11Z)/22:2(13Z,16Z)/0:0) + Phosphate; enzyme: Phosphatidate phosphatase
5. DG(18:1(11Z)/22:2(13Z,16Z)/0:0) + Eicosapentaenoyl-CoA => TG(18:1(11Z)/22:2(13Z,16Z)/20:5(5Z,8Z,11Z,14Z,17Z)) + Coenzyme A; enzyme: Diacylglycerol O-acyltransferase

References
PMID 16305752, PMID 16276094, PMID 11860120, PMID 19393038, PMID 11827942, PMID 12077321

Pathway: De Novo Triacylglycerol Biosynthesis TG(18:1(11Z)/22:2(13Z,16Z)/20:5(5Z,8Z,11Z,14Z,17Z)) (SMP0154891)